Transport, Inner Membrane in Vibrio mediterranei NBRC 15635 (part 1 of 2)
Subsystem of EMBL GEMs Vibrio mediterranei NBRC 15635, a genome-scale metabolic model of Vibrio mediterranei NBRC 15635. It holds 217 reactions and 156 genes.
The model file names no subsystems; reactions are grouped by the subsystem or pathway that their identifiers have in BiGG, VMH, KEGG or MetaCyc, so a group may be only a fragment of its pathway.

- (R)-Propane-1,2-diol [periplasm] <=> (R)-Propane-1,2-diol [cytosol]. (R)-Propane-1,2-diol facilitated transport (periplasm), no gene assigned.
- ATP [cytosol] + H2O [cytosol] + 1,4-alpha-D-glucan [periplasm] => 1,4-alpha-D-glucan [cytosol] + ADP [cytosol] + H+ [cytosol] + Phosphate [cytosol]. 1,4-alpha-D-glucan transport via ABC system (periplasm), encoded by malG and malK and WP_062455526.1 and WP_062455529.1.
- 2,3-diaminopropionate [periplasm] + H+ [periplasm] => 2,3-diaminopropionate [cytosol] + H+ [cytosol]. 2,3-diaminopropionate transport in via proton symport, no gene assigned.
- 2-dodecanoyl-sn-glycerol 3-phosphate [periplasm] => 2-dodecanoyl-sn-glycerol 3-phosphate [cytosol]. 2-Acyl-sn-glycero-3-phosphatidate (n-C12:0) transporter via facilitated diffusion (periplasm), no gene assigned.
- 2-tetradecanoyl-sn-glycerol 3-phosphate [periplasm] => 2-tetradecanoyl-sn-glycerol 3-phosphate [cytosol]. 2-Acyl-sn-glycero-3-phosphatidate (n-C14:0) transporter via facilitated diffusion (periplasm), no gene assigned.
- 2-tetradec-7-enoyl-sn-glycerol 3-phosphate [periplasm] => 2-tetradec-7-enoyl-sn-glycerol 3-phosphate [cytosol]. 2-Acyl-sn-glycero-3-phosphatidate (n-C14:1) transporter via facilitated diffusion (periplasm), no gene assigned.
- 2-hexadecanoyl-sn-glycerol 3-phosphate [periplasm] => 2-hexadecanoyl-sn-glycerol 3-phosphate [cytosol]. 2-Acyl-sn-glycero-3-phosphatidate (n-C16:0) transporter via facilitated diffusion (periplasm), no gene assigned.
- 2-hexadec-9-enoyl-sn-glycerol 3-phosphate [periplasm] => 2-hexadec-9-enoyl-sn-glycerol 3-phosphate [cytosol]. 2-Acyl-sn-glycero-3-phosphatidate (n-C16:1) transporter via facilitated diffusion (periplasm), no gene assigned.
- 2-octadecanoyl-sn-glycerol 3-phosphate [periplasm] => 2-octadecanoyl-sn-glycerol 3-phosphate [cytosol]. 2-Acyl-sn-glycero-3-phosphatidate (n-C18:0) transporter via facilitated diffusion (periplasm), no gene assigned.
- 2-octadec-11-enoyl-sn-glycerol 3-phosphate [periplasm] => 2-octadec-11-enoyl-sn-glycerol 3-phosphate [cytosol]. 2-Acyl-sn-glycero-3-phosphatidate (n-C18:1) transporter via facilitated diffusion (periplasm), no gene assigned.
- 2-Acyl-sn-glycero-3-phosphoethanolamine (n-C12:0) [periplasm] => 2-Acyl-sn-glycero-3-phosphoethanolamine (n-C12:0) [cytosol]. 2-Acyl-sn-glycero-3-phosphoethanolamine (n-C12:0) transporter via facilitated diffusion (periplasm), no gene assigned.
- 2-Acyl-sn-glycero-3-phosphoethanolamine (n-C14:0) [periplasm] => 2-Acyl-sn-glycero-3-phosphoethanolamine (n-C14:0) [cytosol]. 2-Acyl-sn-glycero-3-phosphoethanolamine (n-C14:0) transporter via facilitated diffusion (periplasm), no gene assigned.
- 2-Acyl-sn-glycero-3-phosphoethanolamine (n-C14:1) [periplasm] => 2-Acyl-sn-glycero-3-phosphoethanolamine (n-C14:1) [cytosol]. 2-Acyl-sn-glycero-3-phosphoethanolamine (n-C14:1) transporter via facilitated diffusion (periplasm), no gene assigned.
- 2-Acyl-sn-glycero-3-phosphoethanolamine (n-C16:0) [periplasm] => 2-Acyl-sn-glycero-3-phosphoethanolamine (n-C16:0) [cytosol]. 2-Acyl-sn-glycero-3-phosphoethanolamine (n-C16:0) transporter via facilitated diffusion (periplasm), no gene assigned.
- 2-Acyl-sn-glycero-3-phosphoethanolamine (n-C16:1) [periplasm] => 2-Acyl-sn-glycero-3-phosphoethanolamine (n-C16:1) [cytosol]. 2-Acyl-sn-glycero-3-phosphoethanolamine (n-C16:1) transporter via facilitated diffusion (periplasm), no gene assigned.
- 2-Acyl-sn-glycero-3-phosphoethanolamine (n-C18:0) [periplasm] => 2-Acyl-sn-glycero-3-phosphoethanolamine (n-C18:0) [cytosol]. 2-Acyl-sn-glycero-3-phosphoethanolamine (n-C18:0) transporter via facilitated diffusion (periplasm), no gene assigned.
- 2-Acyl-sn-glycero-3-phosphoethanolamine (n-C18:1) [periplasm] => 2-Acyl-sn-glycero-3-phosphoethanolamine (n-C18:1) [cytosol]. 2-Acyl-sn-glycero-3-phosphoethanolamine (n-C18:1) transporter via facilitated diffusion (periplasm), no gene assigned.
- 2-Acyl-sn-glycero-3-phosphoglycerol (n-C12:0) [periplasm] => 2-Acyl-sn-glycero-3-phosphoglycerol (n-C12:0) [cytosol]. 2-Acyl-sn-glycero-3-phosphoglycerol (n-C12:0) transporter via facilitated diffusion (periplasm), no gene assigned.
- 2-Acyl-sn-glycero-3-phosphoglycerol (n-C14:0) [periplasm] => 2-Acyl-sn-glycero-3-phosphoglycerol (n-C14:0) [cytosol]. 2-Acyl-sn-glycero-3-phosphoglycerol (n-C14:0) transporter via facilitated diffusion (periplasm), no gene assigned.
- 2-Acyl-sn-glycero-3-phosphoglycerol (n-C14:1) [periplasm] => 2-Acyl-sn-glycero-3-phosphoglycerol (n-C14:1) [cytosol]. 2-Acyl-sn-glycero-3-phosphoglycerol (n-C14:1) transporter via facilitated diffusion (periplasm), no gene assigned.
- 2-Acyl-sn-glycero-3-phosphoglycerol (n-C16:0) [periplasm] => 2-Acyl-sn-glycero-3-phosphoglycerol (n-C16:0) [cytosol]. 2-Acyl-sn-glycero-3-phosphoglycerol (n-C16:0) transporter via facilitated diffusion (periplasm), no gene assigned.
- 2-Acyl-sn-glycero-3-phosphoglycerol (n-C16:1) [periplasm] => 2-Acyl-sn-glycero-3-phosphoglycerol (n-C16:1) [cytosol]. 2-Acyl-sn-glycero-3-phosphoglycerol (n-C16:1) transporter via facilitated diffusion (periplasm), no gene assigned.
- 2-Acyl-sn-glycero-3-phosphoglycerol (n-C18:0) [periplasm] => 2-Acyl-sn-glycero-3-phosphoglycerol (n-C18:0) [cytosol]. 2-Acyl-sn-glycero-3-phosphoglycerol (n-C18:0) transporter via facilitated diffusion (periplasm), no gene assigned.
- 2-Acyl-sn-glycero-3-phosphoglycerol (n-C18:1) [periplasm] => 2-Acyl-sn-glycero-3-phosphoglycerol (n-C18:1) [cytosol]. 2-Acyl-sn-glycero-3-phosphoglycerol (n-C18:1) transporter via facilitated diffusion (periplasm), no gene assigned.
- H+ [periplasm] + 3,4-Dihydroxybenzoate [periplasm] <=> H+ [cytosol] + 3,4-Dihydroxybenzoate [cytosol]. 3,4DHBZ1t LPAREN pp RPAREN, no gene assigned.
- H+ [periplasm] + 4-Hydroxyphenylacetate [periplasm] => H+ [cytosol] + 4-Hydroxyphenylacetate [cytosol]. 4 hydroxyphenylacetate transport in via proton symport periplasm, encoded by WP_062456154.1.
- Acetaldehyde [periplasm] <=> Acetaldehyde [cytosol]. Acetaldehyde reversible transport (periplasm), spontaneous (no gene).
- Phosphoenolpyruvate [cytosol] + N-Acetyl-D-glucosamine [periplasm] => N-Acetyl-D-glucosamine 6-phosphate [cytosol] + Pyruvate [cytosol]. N-Acetyl-D-glucosamine transport via PEP:Pyr PTS  (periplasm), encoded by (HOP38_RS03520 and WP_031494588.1) or (HOP38_RS03520 and crr and WP_062460377.1) or (HOP38_RS03520 and nagE and ptsI) or (HOP38_RS03520 and crr and ptsI and WP_062460377.1).
- H+ [periplasm] + Pyruvate [periplasm] <=> H+ [cytosol] + Pyruvate [cytosol]. Pyruvate reversible transport via proton symport (periplasm), encoded by HOP38_RS00280.
- Phosphoenolpyruvate [cytosol] + N-Acetyl-D-mannosamine [periplasm] => N-Acetyl-D-mannosamine 6-phosphate [cytosol] + Pyruvate [cytosol]. N-acetyl-D-mannosamine transport via PTS  (periplasm), encoded by (HOP38_RS18875 and HOP38_RS18870 and HOP38_RS18865 and HOP38_RS03520) or (HOP38_RS18875 and HOP38_RS18870 and HOP38_RS18865 and HOP38_RS03520 and ptsI).
- O-Acetyl-L-serine [cytosol] => O-Acetyl-L-serine [periplasm]. O-Acetyl-L-serine export via facilitated transport, encoded by WP_062456171.1 or WP_062463017.1.
- Acetate [periplasm] + H+ [periplasm] <=> Acetate [cytosol] + H+ [cytosol]. Acetate reversible transport via proton symport (periplasm), encoded by HOP38_RS00280.
- Acetate [periplasm] + Sodium [periplasm] <=> Acetate [cytosol] + Sodium [cytosol]. Na+/Acetate symport (periplasm), encoded by HOP38_RS24875 or HOP38_RS00280.
- Adenine [periplasm] + H+ [periplasm] <=> Adenine [cytosol] + H+ [cytosol]. Adenine transport via proton symport (reversible) (periplasm), encoded by HOP38_RS12440.
- ATP [cytosol] + H2O [cytosol] + D-Alanyl-D-alanine [periplasm] => ADP [cytosol] + D-Alanyl-D-alanine [cytosol] + H+ [cytosol] + Phosphate [cytosol]. D-alanyl-D-alanine (DalaDala) transport via ABC system (periplasm), encoded by (HOP38_RS05945 and HOP38_RS05965 and WP_038228144.1 and WP_038228653.1 and WP_062459241.1) or (HOP38_RS05965 and WP_038228144.1 and WP_038228653.1 and WP_062456426.1 and WP_088876661.1) or (HOP38_RS05965 and WP_038228144.1 and WP_038228653.1 and WP_062459241.1 and WP_088876661.1).
- L-Alanine [periplasm] + Sodium [periplasm] => L-Alanine [cytosol] + Sodium [cytosol]. L-alanine transport in via sodium symport (periplasm), encoded by HOP38_RS02115.
- L-Arabinose [cytosol] + H+ [periplasm] => H+ [cytosol] + L-Arabinose [periplasm]. L-arabinose transport via proton antiport (periplasm), encoded by WP_006069267.1.
- Phosphoenolpyruvate [cytosol] + Arbutin [periplasm] => Arbutin 6-phosphate [cytosol] + Pyruvate [cytosol]. Arbutin transport via PEP:Pyr PTS (periplasm), encoded by WP_006069679.1 and HOP38_RS03520 and ptsI.
- Phosphoenolpyruvate [cytosol] + L-Ascorbate [periplasm] => L-ascorbate-6-phosphate [cytosol] + Pyruvate [cytosol]. L-ascorbate transport via PEP:Pyr PTS (periplasm), encoded by HOP38_RS18645 and HOP38_RS25615 and HOP38_RS03520 and ptsI and WP_062456467.1.
- Arsenite [cytosol] + Sodium [periplasm] => Sodium [cytosol] + Arsenite [periplasm]. Arsenite transporter via sodium antiport (periplasm), encoded by arsB.
- ATP [cytosol] + H2O [cytosol] + L-Aspartate [periplasm] => ADP [cytosol] + L-Aspartate [cytosol] + H+ [cytosol] + Phosphate [cytosol]. L-aspartate transport via ABC system (periplasm) (EC 3.6.3.21), encoded by HOP38_RS08360 and HOP38_RS08365 and HOP38_RS08375 and WP_062459765.1.
- L-Aspartate [periplasm] + 2 H+ [periplasm] => L-Aspartate [cytosol] + 2 H+ [cytosol]. Aspartate transport via proton symport (2 H) (periplasm), encoded by WP_038227932.1.
- L-Aspartate [periplasm] + 3 H+ [periplasm] => L-Aspartate [cytosol] + 3 H+ [cytosol]. L-asparate transport via proton symport (3 H) (periplasm), encoded by HOP38_RS00300 or WP_062458712.1.
- L-Aspartate [periplasm] + H+ [periplasm] => L-Aspartate [cytosol] + H+ [cytosol]. L-aspartate transport in via proton symport (periplasm), encoded by WP_038228130.1 or WP_038228520.1.
- Butyrate (n-C4:0) [periplasm] + H+ [periplasm] <=> Butyrate (n-C4:0) [cytosol] + H+ [cytosol]. Butyrate transport via proton symport, reversible (periplasm), encoded by HOP38_RS00280.
- Butyrate (n-C4:0) [periplasm] + Sodium [periplasm] => Butyrate (n-C4:0) [cytosol] + Sodium [cytosol]. Butyrate transport via sodium symport (periplasm), encoded by HOP38_RS00280.
- Phosphoenolpyruvate [cytosol] + Cellobiose [extracellular space] => Pyruvate [cytosol] + 6pgg c [cytosol]. Cellobiose transport via PEPPyr PTS, encoded by HOP38_RS19600 and HOP38_RS01030 and WP_062457594.1.
- ATP [cytosol] + H2O [cytosol] + Cys-Gly [periplasm] => ADP [cytosol] + Cys-Gly [cytosol] + H+ [cytosol] + Phosphate [cytosol]. L-Cysteinylglycine (Cys-Gly) transport via ABC system (periplasm), encoded by (HOP38_RS05945 and HOP38_RS05965 and WP_038228144.1 and WP_038228653.1 and WP_062459241.1) or (HOP38_RS05965 and WP_038228144.1 and WP_038228653.1 and WP_062456426.1 and WP_088876661.1) or (HOP38_RS05965 and WP_038228144.1 and WP_038228653.1 and WP_062459241.1 and WP_088876661.1).
- Choline [periplasm] + H+ [periplasm] => Choline [cytosol] + H+ [cytosol]. Choline transport via proton symport (periplasm), encoded by HOP38_RS20085.
- Phosphoenolpyruvate [cytosol] + N,N'-diacetylchitobiose [periplasm] => Diacetylchitobiose-6-phosphate [cytosol] + Pyruvate [cytosol]. Chitobiose transport via PEP:Pyr PTS (periplasm), encoded by ptsI.
- CO2 [periplasm] <=> CO2 [cytosol]. CO2 transporter via diffusion (periplasm), spontaneous (no gene).
- Cytosine [periplasm] + H+ [periplasm] => Cytosine [cytosol] + H+ [cytosol]. Cytosine transport in via proton symport (periplasm), encoded by WP_038226363.1.
- ATP [cytosol] + L-Cysteine [cytosol] + H2O [cytosol] => ADP [cytosol] + H+ [cytosol] + Phosphate [cytosol] + L-Cysteine [periplasm]. L-cysteine export via ABC system (cytoplasm to periplasm) (EC 3.6.3.21), encoded by WP_062459408.1 and WP_062459411.1.
- L-Cysteine [cytosol] => L-Cysteine [periplasm]. L-cysteine export via facilitated transport, encoded by WP_062456171.1 or WP_062463017.1.
- Deoxyadenosine [periplasm] + H+ [periplasm] => Deoxyadenosine [cytosol] + H+ [cytosol]. Deoxyadenosine transport in via proton symport (periplasm), no gene assigned.
- Deoxyuridine [periplasm] + H+ [periplasm] => Deoxyuridine [cytosol] + H+ [cytosol]. Deoxyuridine transport in via proton symport (periplasm), no gene assigned.
- Ethanol [periplasm] <=> Ethanol [cytosol]. Ethanol reversible transport via diffusion (periplasm), spontaneous (no gene).
- 2 Phosphate [cytosol] + D-Fructose 6-phosphate [periplasm] => D-Fructose 6-phosphate [cytosol] + 2 Phosphate [periplasm]. Fructose-6-phosphate transport via phosphate antiport (periplasm), encoded by WP_038229303.1.
- ATP [cytosol] + CoA [cytosol] + H+ [periplasm] + Isobutyrate [periplasm] => AMP [cytosol] + H+ [cytosol] + Diphosphate [cytosol] + Isobutyryl-CoA [cytosol]. Fatty-acid--CoA ligase (isobutanoate transport via vectoral Co-A coupling), no gene assigned.
- Formaldehyde [periplasm] <=> Formaldehyde [cytosol]. Formaldehyde transport via diffusion (periplasm), spontaneous (no gene).
- GTP [cytosol] + H2O [cytosol] + Fe3+ [periplasm] => Fe3+ [cytosol] + GDP [cytosol] + H+ [cytosol] + Phosphate [cytosol]. Iron (III) transport via ABC system (GTP) (periplasm), encoded by ychF.
- ATP [cytosol] + Enterochelin [cytosol] + H2O [cytosol] => ADP [cytosol] + H+ [cytosol] + Phosphate [cytosol] + Enterochelin [periplasm]. Enterochelin transport2 via ABC system periplasm, encoded by HOP38_RS25775.
- Formamide [cytosol] <=> Formamide [periplasm]. Formamide transport, no gene assigned.
- Phosphoenolpyruvate [cytosol] + D-Fructose [periplasm] => D-Fructose 6-phosphate [cytosol] + Pyruvate [cytosol]. Fructose transport via PEP:Pyr PTS (f6p generating) (periplasm), encoded by (HOP38_RS18875 and HOP38_RS18870 and HOP38_RS18865 and HOP38_RS03520) or (HOP38_RS18875 and HOP38_RS18870 and HOP38_RS18865 and HOP38_RS03520 and ptsI).
- Phosphoenolpyruvate [cytosol] + D-Fructose [periplasm] => D-Fructose 1-phosphate [cytosol] + Pyruvate [cytosol]. D-fructose transport via PEP:Pyr PTS (periplasm), encoded by (HOP38_RS03520 and WP_062462169.1 and WP_062462172.1) or (HOP38_RS03520 and ptsI and WP_062462169.1 and WP_062462172.1).
- D-Fructuronate [periplasm] + H+ [periplasm] <=> D-Fructuronate [cytosol] + H+ [cytosol]. D-fructuronate transport via proton symport, reversible (periplasm), encoded by HOP38_RS01530.
- L-Fucose [periplasm] + H+ [periplasm] <=> L-Fucose [cytosol] + H+ [cytosol]. L-fucose transport via proton symport (periplasm), encoded by fucP.
- Fumarate [periplasm] + 2 H+ [periplasm] => Fumarate [cytosol] + 2 H+ [cytosol]. Fumarate transport via proton symport (2 H) (periplasm), encoded by WP_038227932.1.
- Succinate [cytosol] + Fumarate [periplasm] <=> Fumarate [cytosol] + Succinate [periplasm]. Succinate:fumarate antiporter (periplasm), encoded by HOP38_RS00300 or WP_062455605.1 or WP_062458712.1.
- 2 H+ [periplasm] + Succinate [periplasm] => 2 H+ [cytosol] + Succinate [cytosol]. Succinate transport via proton symport (2 H) (periplasm), encoded by WP_038227932.1.
- 3 H+ [periplasm] + Succinate [periplasm] => 3 H+ [cytosol] + Succinate [cytosol]. Succintate transport via proton symport (3 H) (periplasm), encoded by HOP38_RS00300 or WP_062458712.1.
- Fumarate [periplasm] + 3 H+ [periplasm] => Fumarate [cytosol] + 3 H+ [cytosol]. Fumarate transport via proton symport (3 H) (periplasm), encoded by HOP38_RS00300 or WP_062455605.1 or WP_062458712.1.
- ATP [cytosol] + H2O [cytosol] + Sn-Glycero-3-phosphocholine [periplasm] => ADP [cytosol] + Sn-Glycero-3-phosphocholine [cytosol] + H+ [cytosol] + Phosphate [cytosol]. Sn-glycerol-3-phosphocholine transport via ABC system (periplasm), encoded by (ugpE and ugpA and WP_062455980.1 and WP_062461066.1) or (ugpE and ugpA and WP_062461063.1 and WP_062461066.1).
- ATP [cytosol] + H2O [cytosol] + Sn-Glycero-3-phosphoethanolamine [periplasm] => ADP [cytosol] + Sn-Glycero-3-phosphoethanolamine [cytosol] + H+ [cytosol] + Phosphate [cytosol]. Sn-glycerol-3-phosphoethanolamine transport via ABC system (periplasm), encoded by (ugpE and ugpA and WP_062455980.1 and WP_062461066.1) or (ugpE and ugpA and WP_062461063.1 and WP_062461066.1).
- ATP [cytosol] + H2O [cytosol] + Glycerophosphoglycerol [periplasm] => ADP [cytosol] + Glycerophosphoglycerol [cytosol] + H+ [cytosol] + Phosphate [cytosol]. Sn-glycerol-3-phosphoglycerol transport via ABC system (periplasm), encoded by (ugpE and ugpA and WP_062455980.1 and WP_062461066.1) or (ugpE and ugpA and WP_062461063.1 and WP_062461066.1).
- ATP [cytosol] + H2O [cytosol] + Sn-Glycero-3-phospho-1-inositol [periplasm] => ADP [cytosol] + Sn-Glycero-3-phospho-1-inositol [cytosol] + H+ [cytosol] + Phosphate [cytosol]. Sn-glycerol-3-phosphoethanolamine transport via ABC system (periplasm), encoded by (ugpE and ugpA and WP_062455980.1 and WP_062461066.1) or (ugpE and ugpA and WP_062461063.1 and WP_062461066.1).
- ATP [cytosol] + H2O [cytosol] + Glycerophosphoserine [periplasm] => ADP [cytosol] + Glycerophosphoserine [cytosol] + H+ [cytosol] + Phosphate [cytosol]. Sn-glycerol-3-phosphoserine transport via ABC system (periplasm), encoded by (ugpE and ugpA and WP_062455980.1 and WP_062461066.1) or (ugpE and ugpA and WP_062461063.1 and WP_062461066.1).
- 2 Phosphate [cytosol] + D-Glucose 6-phosphate [periplasm] => D-Glucose 6-phosphate [cytosol] + 2 Phosphate [periplasm]. Glucose-6-phosphate transport via phosphate antiport (periplasm), encoded by WP_038229303.1.
- ATP [cytosol] + H2O [cytosol] + D-Galactose [periplasm] => ADP [cytosol] + D-Galactose [cytosol] + H+ [cytosol] + Phosphate [cytosol]. D-galactose transport via ABC system (periplasm) (EC 3.6.3.17), encoded by WP_006071932.1 and mglB and WP_038225460.1.
- D-Galactonate [periplasm] + H+ [periplasm] => D-Galactonate [cytosol] + H+ [cytosol]. D-galactonate transport via proton symport (periplasm), no gene assigned.
- D-Galactose [periplasm] + H+ [periplasm] => D-Galactose [cytosol] + H+ [cytosol]. D-galactose transport in via proton symport (periplasm), encoded by WP_082795505.1.
- Phosphoenolpyruvate [cytosol] + Galactitol [periplasm] => Galactitol 1-phosphate [cytosol] + Pyruvate [cytosol]. Galactitol transport via PEP:Pyr PTS (periplasm), no gene assigned.
- 2 Phosphate [cytosol] + D-Glucosamine 6-phosphate [periplasm] => D-Glucosamine 6-phosphate [cytosol] + 2 Phosphate [periplasm]. D-Glucosamine 6-phosphate transport via phosphate antiport (periplasm), encoded by WP_038229303.1.
- Phosphoenolpyruvate [cytosol] + D-Glucosamine [periplasm] => D-Glucosamine 6-phosphate [cytosol] + Pyruvate [cytosol]. D-glucosamine transport via PEP:Pyr PTS (periplasm), encoded by (HOP38_RS18875 and HOP38_RS18870 and HOP38_RS18865 and HOP38_RS03520) or (HOP38_RS18875 and HOP38_RS18870 and HOP38_RS18865 and HOP38_RS03520 and ptsI).
- ATP [cytosol] + H2O [cytosol] + D-Glucose [periplasm] => ADP [cytosol] + D-Glucose [cytosol] + H+ [cytosol] + Phosphate [cytosol]. D-glucose transport via ABC system (periplasm) (EC 3.6.3.17), encoded by WP_006071932.1 and mglB and WP_038225460.1.
- D-Gluconate [periplasm] + H+ [periplasm] <=> D-Gluconate [cytosol] + H+ [cytosol]. D-gluconate transport via proton symport, reversible (periplasm), encoded by HOP38_RS01530.
- Phosphoenolpyruvate [cytosol] + D-Glucose [periplasm] => D-Glucose 6-phosphate [cytosol] + Pyruvate [cytosol]. D-glucose transport via PEP:Pyr PTS (periplasm), encoded by (HOP38_RS03520 and crr) or (HOP38_RS03520 and crr and WP_062460377.1) or (HOP38_RS18875 and HOP38_RS18870 and HOP38_RS18865 and HOP38_RS03520) or (HOP38_RS03520 and crr and ptsI and WP_062460377.1) or (HOP38_RS03520 and crr and ptsI and malX) or (HOP38_RS18875 and HOP38_RS18870 and HOP38_RS18865 and HOP38_RS03520 and ptsI).
- D-Glucose [periplasm] + H+ [periplasm] => D-Glucose [cytosol] + H+ [cytosol]. D-glucose transport in via proton symport (periplasm), encoded by WP_082795505.1.
- ATP [cytosol] + H2O [cytosol] + L-Glutamate [periplasm] => ADP [cytosol] + L-Glutamate [cytosol] + H+ [cytosol] + Phosphate [cytosol]. L-glutamate transport via ABC system (periplasm) (EC 3.6.3.21), encoded by HOP38_RS08360 and HOP38_RS08365 and HOP38_RS08375 and WP_062459765.1.
- L-Glutamate [periplasm] + H+ [periplasm] <=> L-Glutamate [cytosol] + H+ [cytosol]. L-glutamate transport via proton symport, reversible (periplasm), encoded by WP_038228130.1 or WP_038228520.1.
- L-Glutamate [periplasm] + Sodium [periplasm] => L-Glutamate [cytosol] + Sodium [cytosol]. Na+/glutamate symport (periplasm), encoded by gltS or WP_062458591.1.
- ATP [cytosol] + H2O [cytosol] + Glycine betaine [periplasm] => ADP [cytosol] + Glycine betaine [cytosol] + H+ [cytosol] + Phosphate [cytosol]. Glycine betaine transport via ABC system (periplasm), encoded by choW and WP_062456279.1 and WP_062456282.1.
- ATP [cytosol] + H2O [cytosol] + Glycerol 2-phosphate [periplasm] => ADP [cytosol] + Glycerol 2-phosphate [cytosol] + H+ [cytosol] + Phosphate [cytosol]. Sn-Glycerol 2-phosphate transport via ABC system (periplasm), encoded by (ugpE and ugpA and WP_062455980.1 and WP_062461066.1) or (ugpE and ugpA and WP_062461063.1 and WP_062461066.1).
- ATP [cytosol] + H2O [cytosol] + Glycerol 3-phosphate [periplasm] => ADP [cytosol] + Glycerol 3-phosphate [cytosol] + H+ [cytosol] + Phosphate [cytosol]. Sn-Glycerol 3-phosphate transport via ABC system (periplasm) (EC 3.6.3.20), encoded by (ugpE and ugpA and WP_062455980.1 and WP_062461066.1) or (ugpE and ugpA and WP_062461063.1 and WP_062461066.1).
- Phosphate [cytosol] + Glycerol 3-phosphate [periplasm] => Glycerol 3-phosphate [cytosol] + Phosphate [periplasm]. Glycerol-3-phosphate : phosphate antiporter (periplasm), encoded by WP_062458047.1.
- Glycolate [periplasm] + Sodium [periplasm] => Glycolate [cytosol] + Sodium [cytosol]. Glycolate transport via sodium symport (periplasm), encoded by HOP38_RS24875.
- Glycerol [cytosol] <=> Glycerol [periplasm]. Glycerol transport via channel (periplasm), spontaneous (no gene).
- Glycine [periplasm] + Sodium [periplasm] => Glycine [cytosol] + Sodium [cytosol]. Glycine transport in via sodium symport (periplasm), encoded by HOP38_RS02115.
- ATP [cytosol] + Reduced glutathione [cytosol] + H2O [cytosol] => ADP [cytosol] + H+ [cytosol] + Phosphate [cytosol] + Reduced glutathione [periplasm]. Glutathione export via ABC system (cytoplasm to periplasm), encoded by WP_062459408.1 and WP_062459411.1.
- Guanine [periplasm] <=> Guanine [cytosol]. Guanine transport via diffusion (periplasm), encoded by WP_062461056.1.
- Sodium [periplasm] + Bicarbonate [periplasm] => Bicarbonate [cytosol] + Sodium [cytosol]. Bicarbonate transport (Na/HCO3 cotransport periplasme), encoded by WP_062459960.1.
- H2O [periplasm] <=> H2O [cytosol]. H2O transport via diffusion (periplasm), encoded by WP_062460390.1 (can also be spontaneous).
- Hydrogen sulfide [cytosol] => Hydrogen sulfide [periplasm]. H2s transport (periplasm), spontaneous (no gene).
- ATP [cytosol] + H2O [cytosol] + L-Histidine [periplasm] => ADP [cytosol] + H+ [cytosol] + L-Histidine [cytosol] + Phosphate [cytosol]. L-histidine transport via ABC system (periplasm) (EC 3.6.3.21), encoded by HOP38_RS08360 and HOP38_RS08365 and HOP38_RS08375 and WP_062459765.1.
- L-Homoserine [cytosol] + H+ [periplasm] => H+ [cytosol] + L-Homoserine [periplasm]. L-homoserineserine efflux via proton symport, encoded by WP_062463210.1.
- ATP [cytosol] + H2O [cytosol] + L-Isoleucine [periplasm] => ADP [cytosol] + H+ [cytosol] + L-Isoleucine [cytosol] + Phosphate [cytosol]. L-isoleucine transport via ABC system (periplasm), encoded by HOP38_RS08360 and HOP38_RS08365 and HOP38_RS08375 and WP_062459765.1.
- H+ [periplasm] + L-Isoleucine [periplasm] <=> H+ [cytosol] + L-Isoleucine [cytosol]. L-isoleucine reversible transport via proton symport (periplasm), encoded by brnQ.
- Myo-Inositol [periplasm] + Sodium [periplasm] => Myo-Inositol [cytosol] + Sodium [cytosol]. Na+/myo-inositol symporter (periplasm), encoded by WP_062456261.1.
- ATP [cytosol] + H2O [cytosol] + KDO(2)-lipid IV(A) [cytosol] => ADP [cytosol] + H+ [cytosol] + Phosphate [cytosol] + KDO(2)-lipid IV(A) [periplasm]. KDO(2)-lipid IV A transport via ABC system (periplasm), encoded by WP_038229578.1 or WP_062461090.1.
- L-alanine-D-glutamate [periplasm] + H+ [periplasm] => L-alanine-D-glutamate [cytosol] + H+ [cytosol]. L-alanyl-D-glutamate transport in via proton symport (periplasm), encoded by WP_038229208.1.
- L-alanine-L-glutamate [periplasm] + H+ [periplasm] => L-alanine-L-glutamate [cytosol] + H+ [cytosol]. L-alanyl-L-glutamate transport in via proton symport (periplasm), encoded by WP_038229208.1.
- ATP [cytosol] + H2O [cytosol] + L-Leucine [periplasm] => ADP [cytosol] + H+ [cytosol] + L-Leucine [cytosol] + Phosphate [cytosol]. L-leucine transport via ABC system (periplasm), encoded by HOP38_RS08360 and HOP38_RS08365 and HOP38_RS08375 and WP_062459765.1.
- H+ [periplasm] + L-Leucine [periplasm] <=> H+ [cytosol] + L-Leucine [cytosol]. L-leucine reversible transport via proton symport (periplasm), encoded by brnQ.
- 2 H+ [periplasm] + D-Malate [periplasm] => 2 H+ [cytosol] + D-Malate [cytosol]. D-Malate transport via proton symport (2 H) (periplasm), encoded by WP_038227932.1.
- 2 H+ [periplasm] + L-Malate [periplasm] => 2 H+ [cytosol] + L-Malate [cytosol]. Malate transport via proton symport (2 H) (periplasm), encoded by WP_038227932.1.
- 3 H+ [periplasm] + L-Malate [periplasm] => 3 H+ [cytosol] + L-Malate [cytosol]. Malate transport via proton symport (3 H) (periplasm), encoded by HOP38_RS00300 or WP_062458712.1.